# De Novo Triacylglycerol Biosynthesis TG(19:0/i-21:0/22:0) (SMP0033524, PW034426)

Organism: Homo sapiens
Category: Metabolite Pathway / Metabolic

## Description
A triglyceride (TG, triacylglycerol, TAG, or triacylglyceride) is an ester derived from glycerol and three fatty acids. Triglycerides are the main constituents of body fat in humans and other animals, as well as vegetable fat. They are also present in the blood to enable the bidirectional transference of adipose fat and blood glucose from the liver, and are a major component of human skin oils. (Wikipedia) De novo biosynthesis of triglycerides is also known as the phosphatidic acid pathway, and it is mainly associated with the liver and adipose tissue. All membrane-localized enzymes are coloured dark green in the image. First, dihydroxyacetone phosphate (or glycerone phosphate) from glycolysis is used by the cytosolic enzyme glycerol-3-phosphate dehydrogenase [NAD(+)] to synthesize sn-glycerol 3-phosphate. Second, the mitochondrial outer membrane enzyme glycerol-3-phosphate acyltransferase esterifies an acyl-group to the sn-1 position of sn-glycerol 3-phosphate to form 1-acyl-sn-glycerol 3-phosphate (lysophosphatidic acid or LPA). The next three steps are localized to the endoplasmic reticulum membrane. The enzyme 1-acyl-sn-glycerol-3-phosphate acyltransferase converts LPA into phosphatidic acid (1,2-diacyl-sn-glycerol 3-phosphate) by esterifying an acyl-group to the sn-2 position of the glycerol backbone. Next, magnesium-dependent phosphatidate phosphatase catalyzes the conversion of phosphatidic acid into diacylglycerol. Last, the enzyme diacylglycerol O-acyltransferase synthesizes triacylglycerol from diacylglycerol and a fatty acyl-CoA.

## Reactions and transport
1. NADH + Dihydroxyacetone phosphate + Hydrogen Ion => NAD + Glycerol 3-phosphate; catalyst: Glycerol-3-phosphate dehydrogenase [NAD(+)], cytoplasmic (GPD1)
2. Nonadecanoyl-CoA + Glycerol 3-phosphate => Coenzyme A + LPA(19:0/0:0); catalyst: Glycerol-3-phosphate acyltransferase 1, mitochondrial (GPAM)
3. Isoheneicosanoyl-CoA + LPA(19:0/0:0) => Coenzyme A + PA(19:0/i-21:0); catalyst: 1-acyl-sn-glycerol-3-phosphate acyltransferase alpha (AGPAT1)
4. Water + PA(19:0/i-21:0) => DG(19:0/i-21:0/0:0) + Phosphate; catalyst: Phosphatidate phosphatase LPIN1 (LPIN1)
5. DG(19:0/i-21:0/0:0) + Docosanoyl-CoA => Coenzyme A + TG(19:0/i-21:0/22:0); catalyst: Diacylglycerol O-acyltransferase 1 (DGAT1)

## Linked pathways
Glycolysis via Dihydroxyacetone phosphate

## Proteins
Glycerol-3-phosphate acyltransferase 1, mitochondrial (GPAM, Q9HCL2); Glycerol-3-phosphate dehydrogenase [NAD(+)], cytoplasmic (GPD1, P21695); 1-acyl-sn-glycerol-3-phosphate acyltransferase alpha (AGPAT1, Q99943); Diacylglycerol O-acyltransferase 1 (DGAT1, O75907); Phosphatidate phosphatase LPIN1 (LPIN1, Q14693)

## Metabolites
Coenzyme A; DG(19:0/i-21:0/0:0); Dihydroxyacetone phosphate; Docosanoyl-CoA; Glycerol 3-phosphate; Hydrogen Ion; Isoheneicosanoyl-CoA; LPA(19:0/0:0); NAD; NADH; Nonadecanoyl-CoA; PA(19:0/i-21:0); Phosphate; TG(19:0/i-21:0/22:0); Water

## References
PMID 18238778, PMID 21873652, PMID 16214399, PMID 8944226, PMID 24549054, PMID 7772607, PMID 14702039, PMID 17974005